Pathway: RNA polymerase - Saccharolobus islandicus LAL14/1
KEGG pathway sic03020
Organism: Saccharolobus islandicus LAL14/1 (Prokaryotes > Archaea > Thermoproteota > Saccharolobus)
The steps and any description are KEGG's general ones. This genome's genes are matched to them by orthology.
Class: Genetic Information Processing > Transcription

[Genes]
- SiL_1763: DNA-directed RNA polymerase, beta subunit/140 kDsubunit [K13798; EC 2.7.7.6]
- SiL_1764: DNA-directed RNA polymerase, beta' subunit/160 kD subunit [K03041; EC 2.7.7.6]
- SiL_1765: DNA-directed RNA polymerase, beta' subunit/160 kD subunit [K03042; EC 2.7.7.6]
- SiL_1901: RNA polymerase insert [K03047; EC 2.7.7.6]
- SiL_1699: DNA-directed RNA polymerase, subunit L [K03056; EC 2.7.7.6]
- SiL_1578: DNA-directed RNA polymerase, subunit E' [K03049; EC 2.7.7.6]
- SiL_1715: DNA-directed RNA polymerase, subunit G (RpoG) [K03052; EC 2.7.7.6]
- SiL_1762: DNA-directed RNA polymerase, subunit H, RpoH/RPB5 [K03053; EC 2.7.7.6]
- SiL_1173: DNA-directed RNA polymerase, subunit K/omega [K03055; EC 2.7.7.6]
- SiL_1905: DNA-directed RNA polymerase, subunit N (RpoN/RPB10) [K03058; EC 2.7.7.6]
- SiL_1595: Hypothetical Protein [K00960; EC 2.7.7.6]
